A KEGG organism pathway
Organism: Vreelandella sp. F11 (Prokaryotes > Bacteria > other Gammaproteobacteria > Vreelandella)
The steps and any description are KEGG's general ones. This genome's genes are matched to them by orthology.
Only part of this genome's gene assignments is listed here.

## Reaction sequence 1 (genes listed for only part of it)
Step 1: 5-Phospho-alpha-D-ribose 1-diphosphate + L-Glutamine => 5-Phosphoribosylamine. 5-Phosphoribosylamine + Diphosphate + L-Glutamate <=> L-Glutamine + 5-Phospho-alpha-D-ribose 1-diphosphate + H2O (R01072, EC 2.4.2.14). Catalysed by amidophosphoribosyltransferase: purF (ACFIOZ_12080).
Step 2: 5-Phosphoribosylamine => 5'-Phosphoribosylglycinamide. ATP + 5-Phosphoribosylamine + Glycine <=> ADP + Orthophosphate + 5'-Phosphoribosylglycinamide (R04144, EC 6.3.4.13). Catalysed by phosphoribosylamine---glycine ligase: purD (ACFIOZ_14250).
Step 3: 5'-Phosphoribosylglycinamide => 5'-Phosphoribosyl-N-formylglycinamide. 10-Formyltetrahydrofolate + 5'-Phosphoribosylglycinamide <=> Tetrahydrofolate + 5'-Phosphoribosyl-N-formylglycinamide (R04325, EC 2.1.2.2). Catalysed by phosphoribosylglycinamide formyltransferase 1: purN (ACFIOZ_12010).
Step 4: 5'-Phosphoribosyl-N-formylglycinamide => 2-(Formamido)-N1-(5'-phosphoribosyl)acetamidine. ATP + 5'-Phosphoribosyl-N-formylglycinamide + L-Glutamine + H2O <=> ADP + Orthophosphate + 2-(Formamido)-N1-(5'-phosphoribosyl)acetamidine + L-Glutamate (R04463, EC 6.3.5.3). Catalysed by phosphoribosylformylglycinamidine synthase: purL (ACFIOZ_17170).
Step 5: 2-(Formamido)-N1-(5'-phosphoribosyl)acetamidine => Aminoimidazole ribotide. ATP + 2-(Formamido)-N1-(5'-phosphoribosyl)acetamidine <=> ADP + Orthophosphate + Aminoimidazole ribotide (R04208, EC 6.3.3.1). Catalysed by phosphoribosylformylglycinamidine cyclo-ligase: purM (ACFIOZ_12005).
Step 6: Aminoimidazole ribotide => 5-Carboxyamino-1-(5-phospho-D-ribosyl)imidazole. Reaction R07404.
Step 7: 5-Carboxyamino-1-(5-phospho-D-ribosyl)imidazole <=> 1-(5-Phospho-D-ribosyl)-5-amino-4-imidazolecarboxylate. Reaction R07405.
Step 8: 1-(5-Phospho-D-ribosyl)-5-amino-4-imidazolecarboxylate <=> 1-(5'-Phosphoribosyl)-5-amino-4-(N-succinocarboxamide)-imidazole. ATP + 1-(5-Phospho-D-ribosyl)-5-amino-4-imidazolecarboxylate + L-Aspartate <=> ADP + Orthophosphate + 1-(5'-Phosphoribosyl)-5-amino-4-(N-succinocarboxamide)-imidazole (R04591, EC 6.3.2.6). Catalysed by phosphoribosylaminoimidazole-succinocarboxamide synthase: purC (ACFIOZ_17095).
Step 9: 1-(5'-Phosphoribosyl)-5-amino-4-(N-succinocarboxamide)-imidazole <=> 1-(5'-Phosphoribosyl)-5-amino-4-imidazolecarboxamide. 1-(5'-Phosphoribosyl)-5-amino-4-(N-succinocarboxamide)-imidazole <=> Fumarate + 1-(5'-Phosphoribosyl)-5-amino-4-imidazolecarboxamide (R04559, EC 4.3.2.2). Catalysed by adenylosuccinate lyase: purB (ACFIOZ_06505).
Step 10: 1-(5'-Phosphoribosyl)-5-amino-4-imidazolecarboxamide => 1-(5'-Phosphoribosyl)-5-formamido-4-imidazolecarboxamide. 10-Formyltetrahydrofolate + 1-(5'-Phosphoribosyl)-5-amino-4-imidazolecarboxamide <=> Tetrahydrofolate + 1-(5'-Phosphoribosyl)-5-formamido-4-imidazolecarboxamide (R04560, EC 2.1.2.3). Catalysed by phosphoribosylaminoimidazolecarboxamide formyltransferase / IMP cyclohydrolase: purH (ACFIOZ_09825).
Step 11: 1-(5'-Phosphoribosyl)-5-formamido-4-imidazolecarboxamide <=> IMP. IMP + H2O <=> 1-(5'-Phosphoribosyl)-5-formamido-4-imidazolecarboxamide (R01127, EC 3.5.4.10). Catalysed by phosphoribosylaminoimidazolecarboxamide formyltransferase / IMP cyclohydrolase: purH.

## Reaction sequence 2 (genes listed for only part of it)
Step 1: IMP => N6-(1,2-Dicarboxyethyl)-AMP. Reaction R01135.
Step 2: N6-(1,2-Dicarboxyethyl)-AMP => AMP. N6-(1,2-Dicarboxyethyl)-AMP <=> Fumarate + AMP (R01083, EC 4.3.2.2). Catalysed by adenylosuccinate lyase: purB.
Step 3: AMP <=> ADP. Reaction R00127 or R00333.
Step 4: ADP <=> ATP. ATP + NDP <=> ADP + Nucleoside triphosphate (R00331, EC 2.7.4.6). Catalysed by nucleoside-diphosphate kinase: ndk (ACFIOZ_03240).

## Reaction sequence 3
Step 1: ADP => dADP. dADP + Thioredoxin disulfide + H2O <=> Thioredoxin + ADP (R02017, EC 1.17.4.1). Catalysed by ribonucleoside-diphosphate reductase beta chain: nrdF (ACFIOZ_08800).
Step 2: dADP <=> dATP. ATP + dADP <=> ADP + dATP (R01137, EC 2.7.4.6). Catalysed by nucleoside-diphosphate kinase: ndk.
Step 3: New starting compound: GDP => dGDP. dGDP + Thioredoxin disulfide + H2O <=> GDP + Thioredoxin (R02019, EC 1.17.4.1). Catalysed by ribonucleoside-diphosphate reductase beta chain: nrdF.
Step 4: dGDP <=> dGTP. ATP + dGDP <=> ADP + dGTP (R01857, EC 2.7.4.6). Catalysed by nucleoside-diphosphate kinase: ndk.
Step 5: New starting compound: CDP => dCDP. dCDP + Thioredoxin disulfide + H2O <=> Thioredoxin + CDP (R02024, EC 1.17.4.1). Catalysed by ribonucleoside-diphosphate reductase beta chain: nrdF.
Step 6: dCDP => dCTP. ATP + dCDP <=> ADP + dCTP (R02326, EC 2.7.4.6). Catalysed by nucleoside-diphosphate kinase: ndk.
Step 7: New starting compound: UDP => dUDP. dUDP + Thioredoxin disulfide + H2O <=> Thioredoxin + UDP (R02018, EC 1.17.4.1). Catalysed by ribonucleoside-diphosphate reductase beta chain: nrdF.
Step 8: dUDP => dUTP. ATP + dUDP <=> ADP + dUTP (R02331, EC 2.7.4.6). Catalysed by nucleoside-diphosphate kinase: ndk.

## Reaction sequence 4
Step 1: GMP => Guanosine. GMP + H2O <=> Guanosine + Orthophosphate (R01227, EC 3.1.3.5, 3.1.3.-). Catalysed by 5'/3'-nucleotidase: surE (ACFIOZ_16175); GMP/IMP 5'-nucleotidase: yrfG (ACFIOZ_06995).
Step 2: Guanosine <=> Guanine. Guanosine + Orthophosphate <=> Guanine + alpha-D-Ribose 1-phosphate (R02147, EC 2.4.2.1). Catalysed by purine-nucleoside phosphorylase: deoD (ACFIOZ_05370).
Step 3: Guanine => Xanthine. Guanine + H2O <=> Xanthine + Ammonia (R01676, EC 3.5.4.3). Catalysed by guanine deaminase: guaD (ACFIOZ_11680).
Step 4: Xanthine => Urate. Xanthine + NAD+ + H2O <=> Urate + NADH + H+ (R02103, EC 1.17.1.4). Catalysed by xanthine dehydrogenase YagR molybdenum-binding subunit: paoC (ACFIOZ_20940); xanthine dehydrogenase YagS FAD-binding subunit: ACFIOZ_20945.

## Reaction sequence 5 (genes listed for only part of it)
Step 1: IMP => Xanthosine 5'-phosphate. IMP + NAD+ + H2O <=> Xanthosine 5'-phosphate + NADH + H+ (R01130, EC 1.1.1.205). Catalysed by IMP dehydrogenase: guaB (ACFIOZ_03930).
Step 2: Xanthosine 5'-phosphate => GMP. Reaction R01230 or R01231.
Step 3: GMP <=> GDP. ATP + GMP <=> ADP + GDP (R00332, EC 2.7.4.8). Catalysed by guanylate kinase: gmk (ACFIOZ_21750).
Step 4: GDP <=> GTP. ATP + GDP <=> ADP + GTP (R00330, EC 2.7.4.6). Catalysed by nucleoside-diphosphate kinase: ndk.

## Further reactions
- IMP => Inosine. IMP + H2O <=> Inosine + Orthophosphate (R01126, EC 3.1.3.5, 3.1.3.-). Catalysed by 5'/3'-nucleotidase: surE; GMP/IMP 5'-nucleotidase: yrfG.
- AMP => Adenosine. AMP + H2O <=> Adenosine + Orthophosphate (R00183, EC 3.1.3.5). Catalysed by 5'/3'-nucleotidase: surE.
- Inosine <=> Hypoxanthine. Inosine + Orthophosphate <=> Hypoxanthine + alpha-D-Ribose 1-phosphate (R01863, EC 2.4.2.1). Catalysed by purine-nucleoside phosphorylase: deoD.
- Hypoxanthine => Xanthine. Hypoxanthine + NAD+ + H2O <=> Xanthine + NADH + H+ (R01768, EC 1.17.1.4). Catalysed by xanthine dehydrogenase YagR molybdenum-binding subunit: paoC; xanthine dehydrogenase YagS FAD-binding subunit: ACFIOZ_20945.
- 5-Hydroxyisourate => 5-Hydroxy-2-oxo-4-ureido-2,5-dihydro-1H-imidazole-5-carboxylate. 5-Hydroxyisourate + H2O <=> 5-Hydroxy-2-oxo-4-ureido-2,5-dihydro-1H-imidazole-5-carboxylate (R06601, EC 3.5.2.17). Catalysed by 5-hydroxyisourate hydrolase: uraH (ACFIOZ_16790).
- 5-Hydroxy-2-oxo-4-ureido-2,5-dihydro-1H-imidazole-5-carboxylate => (S)-Allantoin. 5-Hydroxy-2-oxo-4-ureido-2,5-dihydro-1H-imidazole-5-carboxylate <=> (S)-Allantoin + CO2 (R06604, EC 4.1.1.97). Catalysed by 2-oxo-4-hydroxy-4-carboxy-5-ureidoimidazoline decarboxylase: uraD (ACFIOZ_16795).
- (S)-Allantoin <=> Allantoate. (S)-Allantoin + H2O <=> Allantoate (R02425, EC 3.5.2.5). Catalysed by allantoinase: puuE (ACFIOZ_16705).
- AMP => Adenine. AMP + H2O <=> Adenine + D-Ribose 5-phosphate (R00182, EC 3.2.2.4). Catalysed by pyrimidine/purine-5'-nucleotide nucleosidase: ppnN (ACFIOZ_10315).
- Adenine <=> Deoxyadenosine. Deoxyadenosine + Orthophosphate <=> Adenine + 2-Deoxy-D-ribose 1-phosphate (R02557, EC 2.4.2.1). Catalysed by purine-nucleoside phosphorylase: deoD.
- dAMP <=> Deoxyadenosine. dAMP + H2O <=> Deoxyadenosine + Orthophosphate (R02088, EC 3.1.3.5). Catalysed by 5'/3'-nucleotidase: surE.
- Deoxyinosine <=> Hypoxanthine. Deoxyinosine + Orthophosphate <=> Hypoxanthine + 2-Deoxy-D-ribose 1-phosphate (R02748, EC 2.4.2.1). Catalysed by purine-nucleoside phosphorylase: deoD.
- Adenosine <=> Adenine. Adenosine + Orthophosphate <=> Adenine + alpha-D-Ribose 1-phosphate (R01561, EC 2.4.2.1). Catalysed by purine-nucleoside phosphorylase: deoD.
- Xanthine => Xanthosine 5'-phosphate. Xanthosine 5'-phosphate + Diphosphate <=> Xanthine + 5-Phospho-alpha-D-ribose 1-diphosphate (R02142, EC 2.4.2.22). Catalysed by xanthine phosphoribosyltransferase: gpt (ACFIOZ_11930).
- Xanthosine 5'-phosphate => Xanthosine. Xanthosine 5'-phosphate + H2O <=> Xanthosine + Orthophosphate (R02719, EC 3.1.3.5). Catalysed by 5'/3'-nucleotidase: surE.
- Xanthosine <=> Xanthine. Xanthosine + Orthophosphate <=> Xanthine + alpha-D-Ribose 1-phosphate (R02297, EC 2.4.2.1). Catalysed by purine-nucleoside phosphorylase: deoD.
- Urea => HCO3- + Ammonia. Urea + 2 H2O <=> HCO3- + 2 Ammonia (R13420, EC 3.5.1.5). Catalysed by urease subunit alpha: ureC (ACFIOZ_20495); urease subunit gamma: ureA (ACFIOZ_20505).
- P1,P4-Bis(5'-adenosyl)tetraphosphate => ADP. P1,P4-Bis(5'-adenosyl)tetraphosphate + H2O <=> 2 ADP (R00125, EC 3.6.1.41). Catalysed by bis(5'-nucleosyl)-tetraphosphatase (symmetrical): ACFIOZ_16085.
- ATP => AMP. ATP + H2O <=> AMP + Diphosphate (R00087, EC 3.6.1.9). Catalysed by nucleoside triphosphate diphosphatase: mazG (ACFIOZ_08945).
- Guanine => GMP. GMP + Diphosphate <=> Guanine + 5-Phospho-alpha-D-ribose 1-diphosphate (R01229, EC 2.4.2.22). Catalysed by xanthine phosphoribosyltransferase: gpt.
- dGTP => dGMP. dGTP + H2O <=> dGMP + Diphosphate (R01855, EC 3.6.1.-). Catalysed by XTP/dITP diphosphohydrolase: rdgB (ACFIOZ_22115).
- dGMP <=> Deoxyguanosine. dGMP + H2O <=> Deoxyguanosine + Orthophosphate (R01968, EC 3.1.3.5). Catalysed by 5'/3'-nucleotidase: surE.
- dGMP <=> dGDP. ATP + dGMP <=> ADP + dGDP (R02090, EC 2.7.4.8). Catalysed by guanylate kinase: gmk.
- N6-Succino-2-amino-2'-deoxyadenylate => dZMP. N6-Succino-2-amino-2'-deoxyadenylate <=> dZMP + Fumarate (R12851, EC 4.3.2.2). Catalysed by adenylosuccinate lyase: purB.
- dZMP => dZDP. dZMP + ATP <=> dZDP + ADP (R12852, EC 2.7.4.8). Catalysed by guanylate kinase: gmk.
- dZDP => dZTP. dZDP + ATP <=> dZTP + ADP (R12853, EC 2.7.4.6). Catalysed by nucleoside-diphosphate kinase: ndk.
- Deoxyguanosine <=> Guanine. Deoxyguanosine + Orthophosphate <=> Guanine + 2-Deoxy-D-ribose 1-phosphate (R01969, EC 2.4.2.1). Catalysed by purine-nucleoside phosphorylase: deoD.
- GTP => GMP. GTP + H2O <=> GMP + Diphosphate (R00426, EC 3.6.1.9). Catalysed by nucleoside triphosphate diphosphatase: mazG.
- GTP => Guanosine 3'-diphosphate 5'-triphosphate. ATP + GTP <=> AMP + Guanosine 3'-diphosphate 5'-triphosphate (R00429, EC 2.7.6.5). Catalysed by GTP pyrophosphokinase: relA (ACFIOZ_08940); GTP diphosphokinase / guanosine-3',5'-bis(diphosphate) 3'-diphosphatase: ACFIOZ_21740.
- Guanosine 3'-diphosphate 5'-triphosphate <=> Guanosine 3',5'-bis(diphosphate). Guanosine 3'-diphosphate 5'-triphosphate + H2O <=> Guanosine 3',5'-bis(diphosphate) + Orthophosphate (R03409, EC 3.6.1.11, 3.6.1.40). Catalysed by exopolyphosphatase / guanosine-5'-triphosphate,3'-diphosphate pyrophosphatase: ppx (ACFIOZ_02655).
- Guanosine 3',5'-bis(diphosphate) <=> GDP. Guanosine 3',5'-bis(diphosphate) + H2O <=> GDP + Diphosphate (R00336, EC 3.1.7.2). Catalysed by GTP diphosphokinase / guanosine-3',5'-bis(diphosphate) 3'-diphosphatase: ACFIOZ_21740.
- IDP <=> ITP. ATP + IDP <=> ADP + ITP (R00722, EC 2.7.4.6). Catalysed by nucleoside-diphosphate kinase: ndk.
- ITP => IMP. ITP + H2O <=> IMP + Diphosphate (R00720, EC 3.6.1.66). Catalysed by XTP/dITP diphosphohydrolase: rdgB; nucleoside triphosphate diphosphatase: mazG.
- ADP-ribose => D-Ribose 5-phosphate. ADP-ribose + H2O <=> AMP + D-Ribose 5-phosphate (R01054, EC 3.6.1.-). Catalysed by ADP compounds hydrolase: nudE (ACFIOZ_06990).
- alpha-D-Ribose 1-phosphate <=> D-Ribose 5-phosphate (R01057, EC 5.4.2.2). Catalysed by phosphoglucomutase: pgm (ACFIOZ_07375); phosphomannomutase / phosphoglucomutase: ACFIOZ_02470.
- XTP => Xanthosine 5'-phosphate. XTP + H2O <=> Xanthosine 5'-phosphate + Diphosphate (R02720, EC 3.6.1.66). Catalysed by XTP/dITP diphosphohydrolase: rdgB.
- dIDP <=> dITP. ATP + dIDP <=> ADP + dITP (R03530, EC 2.7.4.6). Catalysed by nucleoside-diphosphate kinase: ndk.
- dITP => 2'-Deoxyinosine 5'-phosphate. dITP + H2O <=> 2'-Deoxyinosine 5'-phosphate + Diphosphate (R03531, EC 3.6.1.66). Catalysed by XTP/dITP diphosphohydrolase: rdgB.
- 3'-AMP => Adenosine. 3'-AMP + H2O <=> Adenosine + Orthophosphate (R01562, EC 3.1.3.6). Catalysed by 5'/3'-nucleotidase: surE.
- Guanosine 3'-phosphate => Guanosine. Guanosine 3'-phosphate + H2O <=> Guanosine + Orthophosphate (R02148, EC 3.1.3.6). Catalysed by 5'/3'-nucleotidase: surE.
- Sulfate => Adenylyl sulfate. ATP + Sulfate <=> Diphosphate + Adenylyl sulfate (R00529, EC 2.7.7.4). Catalysed by sulfate adenylyltransferase subunit 1: cysN (ACFIOZ_07875); sulfate adenylyltransferase subunit 2: cysD (ACFIOZ_07870).

Name of this pathway: Purine metabolism - Vreelandella sp. F11
KEGG pathway vre00230
Class: Metabolism > Nucleotide metabolism

## Modules complete in this genome
- De novo purine biosynthesis, PRPP + glutamine => IMP (M00048)
- Adenine ribonucleotide biosynthesis, IMP => ADP,ATP (M00049)
